One subsystem of AGORA2 Salmonella enterica subsp enterica serovar Enteritidis str CHS44, a genome-scale metabolic model of Salmonella enterica subsp enterica serovar Enteritidis str CHS44, version 2.01: 4 reactions and 6 genes.

1. Adenine Phosphoribosyltransferase, EC 2.4.2.7, 2.4.2.8
   Adenine + 5-Phospho-alpha-D-ribose 1-diphosphate -> AMP + Diphosphate  (cytosol)
   Genes: SEECHS44_RS31520 or WP_000127350.1

2. Guanine Phosphoribosyltransferase, EC 2.4.2.22, 2.4.2.7, 2.4.2.8
   Guanine + 5-Phospho-alpha-D-ribose 1-diphosphate -> GMP + Diphosphate  (cytosol)
   Genes: SEECHS44_RS28960 or SEECHS44_RS25850

3. Hypoxanthine Phosphoribosyltransferase (Hypoxanthine), EC 2.4.2.8
   Hypoxanthine + 5-Phospho-alpha-D-ribose 1-diphosphate -> IMP + Diphosphate  (cytosol)
   Genes: SEECHS44_RS28960

4. uracil phosphoribosyltransferase, EC 2.4.2.9
   5-Phospho-alpha-D-ribose 1-diphosphate + uracil -> Diphosphate + UMP  (cytosol)
   Genes: (WP_000706208.1 or SEECHS44_RS38525) and unknown gene

Genes: SEECHS44_RS31520, WP_000127350.1, SEECHS44_RS28960, SEECHS44_RS25850, WP_000706208.1, SEECHS44_RS38525

Subsystem: Nucleotide salvage pathway